A KEGG organism pathway
Organism: Novilysobacter luteus (Prokaryotes > Bacteria > other Gammaproteobacteria > Novilysobacter) (part 3 of 6)
Projected from a reference pathway through KEGG orthologs, so not all of it need apply to this organism.

Reaction sequence 29
(1) IMP <=> N6-(1,2-Dicarboxyethyl)-AMP. GTP + IMP + L-Aspartate <=> GDP + Orthophosphate + N6-(1,2-Dicarboxyethyl)-AMP (R01135, EC 6.3.4.4). Catalysed by adenylosuccinate synthase: purA (LYB30171_01925).
(2) N6-(1,2-Dicarboxyethyl)-AMP <=> AMP. N6-(1,2-Dicarboxyethyl)-AMP <=> Fumarate + AMP (R01083, EC 4.3.2.2). Catalysed by adenylosuccinate lyase: purB.
(3) AMP <=> ADP. ATP + AMP <=> 2 ADP (R00127, EC 2.7.4.3). Catalysed by adenylate kinase: adk (LYB30171_00559).
(4) ADP <=> ATP. ATP + NDP <=> ADP + Nucleoside triphosphate (R00331, EC 2.7.4.6). Catalysed by nucleoside-diphosphate kinase: ndk.

Reaction sequence 30
(1) D-Ribulose 5-phosphate <=> D-Arabinose 5-phosphate. D-Arabinose 5-phosphate <=> D-Ribulose 5-phosphate (R01530, EC 5.3.1.13). Catalysed by arabinose-5-phosphate isomerase: kdsD (LYB30171_00819).
(2) D-Arabinose 5-phosphate <=> 3-Deoxy-D-manno-octulosonate 8-phosphate. 3-Deoxy-D-manno-octulosonate 8-phosphate + Orthophosphate <=> Phosphoenolpyruvate + D-Arabinose 5-phosphate + H2O (R03254, EC 2.5.1.55). Catalysed by 2-dehydro-3-deoxyphosphooctonate aldolase (KDO 8-P synthase): kdsA (LYB30171_01949).
(3) 3-Deoxy-D-manno-octulosonate 8-phosphate <=> 3-Deoxy-D-manno-octulosonate. 3-Deoxy-D-manno-octulosonate 8-phosphate + H2O <=> 3-Deoxy-D-manno-octulosonate + Orthophosphate (R03350, EC 3.1.3.45). Catalysed by 3-deoxy-D-manno-octulosonate 8-phosphate phosphatase (KDO 8-P phosphatase): kdsC (LYB30171_00818).
(4) 3-Deoxy-D-manno-octulosonate <=> CMP-3-deoxy-D-manno-octulosonate. CTP + 3-Deoxy-D-manno-octulosonate <=> Diphosphate + CMP-3-deoxy-D-manno-octulosonate (R03351, EC 2.7.7.38). Catalysed by 3-deoxy-manno-octulosonate cytidylyltransferase (CMP-KDO synthetase): kdsB (LYB30171_01278).

Reaction sequence 31
(1) Glycine + Lipoylprotein <=> [Protein]-S8-aminomethyldihydrolipoyllysine + CO2 (R03425, EC 1.4.4.2). Catalysed by glycine cleavage system P protein (glycine dehydrogenase): gcvP (LYB30171_01911).
(2) [Protein]-S8-aminomethyldihydrolipoyllysine + Tetrahydrofolate <=> Dihydrolipoylprotein + 5,10-Methylenetetrahydrofolate + Ammonia (R04125, EC 2.1.2.10). Catalysed by glycine cleavage system T protein (aminomethyltransferase): gcvT (LYB30171_00736).
(3) Dihydrolipoylprotein <=> Lipoylprotein. Dihydrolipoylprotein + NAD+ <=> Lipoylprotein + NADH + H+ (R03815, EC 1.8.1.4). Catalysed by dihydrolipoyl dehydrogenase: sthA, lpd.
(4) From the substrate of step 2: Glycine + Tetrahydrofolate <=> Ammonia + 5,10-Methylenetetrahydrofolate. Glycine + Tetrahydrofolate + NAD+ <=> 5,10-Methylenetetrahydrofolate + Ammonia + CO2 + NADH + H+ (R01221, EC 1.4.1.27). Catalysed by glycine cleavage system P protein (glycine dehydrogenase): gcvP; dihydrolipoyl dehydrogenase: sthA, lpd; glycine cleavage system T protein (aminomethyltransferase): gcvT; glycine cleavage system H protein: gcvH (LYB30171_00737).

Reaction sequence 32 (genes listed for only part of it)
(1) Acetyl-CoA <=> Malonyl-CoA. ATP + Acetyl-CoA + HCO3- <=> ADP + Orthophosphate + Malonyl-CoA (R00742, EC 6.4.1.2). Catalysed by acetyl-CoA carboxylase, biotin carboxylase subunit: accC (LYB30171_00518); acetyl-CoA carboxylase carboxyl transferase subunit alpha: accA (LYB30171_01774); acetyl-CoA carboxylase carboxyl transferase subunit beta: accD (LYB30171_01572); acetyl-CoA carboxylase biotin carboxyl carrier protein: accB (LYB30171_00519).
(2) Malonyl-CoA <=> Malonyl-[acyl-carrier protein]. Malonyl-CoA + Acyl-carrier protein <=> CoA + Malonyl-[acyl-carrier protein] (R01626, EC 2.3.1.39). Catalysed by [acyl-carrier-protein] S-malonyltransferase: fabD (LYB30171_00974).
(3) From the substrate of step 1: Acetyl-CoA <=> Acetyl-[acyl-carrier protein]. Reaction R01624. No gene is listed for this step.
(4) Acetyl-[acyl-carrier protein] + Malonyl-[acyl-carrier protein] <=> Acetoacetyl-[acp]. Reaction R04355 (LYB30171_00220, fabB, fabF), as in step 1 of reaction sequence 1.
* Alternative to steps 3-4: Acetyl-CoA + Malonyl-[acyl-carrier protein] <=> Acetoacetyl-[acp]. Acetyl-CoA + Malonyl-[acyl-carrier protein] <=> Acetoacetyl-[acp] + CoA + CO2 (R10707, EC 2.3.1.180). Catalysed by 3-oxoacyl-[acyl-carrier-protein] synthase III: fabH (LYB30171_00973).

Reaction sequence 33
(1) D-Glucose 1-phosphate <=> dTDP-glucose. dTTP + D-Glucose 1-phosphate <=> Diphosphate + dTDP-glucose (R02328, EC 2.7.7.24). Catalysed by glucose-1-phosphate thymidylyltransferase: rfbA (LYB30171_00865).
(2) dTDP-glucose <=> dTDP-4-oxo-6-deoxy-D-glucose. dTDP-glucose <=> dTDP-4-oxo-6-deoxy-D-glucose + H2O (R06513, EC 4.2.1.46). Catalysed by dTDP-glucose 4,6-dehydratase: rffG (LYB30171_00864).
(3) dTDP-4-oxo-6-deoxy-D-glucose <=> dTDP-4-dehydro-beta-L-rhamnose (R06514, EC 5.1.3.13). Catalysed by dTDP-4-dehydrorhamnose 3,5-epimerase: rfbC (LYB30171_00866).
(4) dTDP-4-dehydro-beta-L-rhamnose <=> dTDP-L-rhamnose. dTDP-L-rhamnose + NADP+ <=> dTDP-4-dehydro-beta-L-rhamnose + NADPH + H+ (R02777, EC 1.1.1.133). Catalysed by dTDP-4-dehydrorhamnose reductase: rfbD (LYB30171_00867).

Reaction sequence 34
(1) Octanoyl-[acp] <=> [Lipoyl-carrier protein E2]-N6-octanoyl-L-lysine. Octanoyl-[acp] + Lipoyl-carrier protein E2 <=> [Lipoyl-carrier protein E2]-N6-octanoyl-L-lysine + Acyl-carrier protein (R12427, EC 2.3.1.181). Catalysed by lipoyl(octanoyl) transferase: lipB (LYB30171_02402).
(2) [Lipoyl-carrier protein E2]-N6-octanoyl-L-lysine <=> Enzyme N6-(dihydrolipoyl)lysine. [Lipoyl-carrier protein E2]-N6-octanoyl-L-lysine + [Fe-S] cluster scaffold protein carrying a [4Fe-4S]2+ cluster + 2 S-Adenosyl-L-methionine + 2 Reduced [2Fe-2S] ferredoxin + 8 H+ <=> Enzyme N6-(dihydrolipoyl)lysine + [Fe-S] cluster scaffold protein + 2 Hydrogen sulfide + 4 Fe2+ + 2 L-Methionine + 2 5'-Deoxyadenosine + 2 Oxidized [2Fe-2S] ferredoxin (R12423, EC 2.8.1.8). Catalysed by lipoyl synthase: lipA (LYB30171_02401).
(3) From the substrate of step 1: Octanoyl-[acp] <=> [Glycine cleavage system H]-N6-octanoyl-L-lysine. Octanoyl-[acp] + Glycine cleavage system H <=> [Glycine cleavage system H]-N6-octanoyl-L-lysine + Acyl-carrier protein (R12428, EC 2.3.1.181). Catalysed by lipoyl(octanoyl) transferase: lipB.
(4) [Glycine cleavage system H]-N6-octanoyl-L-lysine <=> Dihydrolipoylprotein. [Glycine cleavage system H]-N6-octanoyl-L-lysine + [Fe-S] cluster scaffold protein carrying a [4Fe-4S]2+ cluster + 2 S-Adenosyl-L-methionine + 2 Reduced [2Fe-2S] ferredoxin + 8 H+ <=> Dihydrolipoylprotein + [Fe-S] cluster scaffold protein + 2 Hydrogen sulfide + 4 Fe2+ + 2 L-Methionine + 2 5'-Deoxyadenosine + 2 Oxidized [2Fe-2S] ferredoxin (R12424, EC 2.8.1.8). Catalysed by lipoyl synthase: lipA.

Reaction sequence 35
(1) UDP-N-acetyl-alpha-D-glucosamine <=> UDP-2-acetamido-2,6-dideoxy-beta-L-arabino-hexos-4-ulose. UDP-N-acetyl-alpha-D-glucosamine <=> UDP-2-acetamido-2,6-dideoxy-beta-L-arabino-hexos-4-ulose + H2O (R09697, EC 4.2.1.115). Catalysed by UDP-N-acetylglucosamine 4,6-dehydratase: capD (LYB30171_02308).
(2) UDP-2-acetamido-2,6-dideoxy-beta-L-arabino-hexos-4-ulose <=> UDP-2-acetamido-2,6-dideoxy-beta-L-lyxo-4-hexulose (R12553, EC 1.1.1.367). Catalysed by UDP-2-acetamido-2,6-beta-L-arabino-hexul-4-ose reductase: wbjC (LYB30171_02307).
(3) UDP-2-acetamido-2,6-dideoxy-beta-L-lyxo-4-hexulose <=> UDP-2-acetamido-2,6-dideoxy-beta-L-talose. UDP-2-acetamido-2,6-dideoxy-beta-L-lyxo-4-hexulose + NADPH + H+ <=> UDP-2-acetamido-2,6-dideoxy-beta-L-talose + NADP+ (R12552, EC 1.1.1.367). Catalysed by UDP-2-acetamido-2,6-beta-L-arabino-hexul-4-ose reductase: wbjC.
(4) UDP-2-acetamido-2,6-dideoxy-beta-L-talose <=> UDP-N-acetyl-beta-L-fucosamine (R10676, EC 5.1.3.28). Catalysed by UDP-N-acetyl-L-fucosamine synthase: wbpI (LYB30171_02309).

Reaction sequence 36
(1) UDP-N-acetyl-alpha-D-glucosamine <=> UDP-N-acetyl-2-amino-2-deoxy-D-glucuronate. UDP-N-acetyl-alpha-D-glucosamine + 2 NAD+ + H2O <=> UDP-N-acetyl-2-amino-2-deoxy-D-glucuronate + 2 NADH + 2 H+ (R00421, EC 1.1.1.136). Catalysed by UDP-N-acetyl-D-glucosamine/UDP-N-acetyl-D-galactosamine dehydrogenase: wbpA (LYB30171_01681).
(2) UDP-N-acetyl-2-amino-2-deoxy-D-glucuronate <=> UDP-N-acetyl-D-galactosaminuronic acid (R08706, EC 5.1.3.45). Catalysed by UDP-N-acetylglucosamine/UDP-N-acetyl-alpha-D-glucosaminouronate 4-epimerase: wbgU (LYB30171_01680).
(3) From the substrate of step 1: UDP-N-acetyl-alpha-D-glucosamine <=> UDP-N-acetyl-D-galactosamine (R00418, EC 5.1.3.7). Catalysed by UDP-N-acetylglucosamine/UDP-N-acetyl-alpha-D-glucosaminouronate 4-epimerase: wbgU.
(4) UDP-N-acetyl-D-galactosamine <=> UDP-N-acetyl-D-galactosaminuronic acid. UDP-N-acetyl-D-galactosamine + 2 NAD+ + H2O <=> UDP-N-acetyl-D-galactosaminuronic acid + 2 NADH + 2 H+ (R06894, EC 1.1.1.-). Catalysed by UDP-N-acetyl-D-glucosamine/UDP-N-acetyl-D-galactosamine dehydrogenase: wbpA.

Reaction sequence 37
(1) 1,6-Anhydro-N-acetyl-beta-muramate <=> N-Acetylmuramic acid 6-phosphate. ATP + 1,6-Anhydro-N-acetyl-beta-muramate + H2O <=> ADP + N-Acetylmuramic acid 6-phosphate (R12755, EC 2.7.1.170). Catalysed by anhydro-N-acetylmuramic acid kinase: anmK (LYB30171_02468).
(2) N-Acetylmuramic acid 6-phosphate <=> N-Acetylmuramate. N-Acetylmuramic acid 6-phosphate + H2O <=> N-Acetylmuramate + Orthophosphate (R11785, EC 3.1.3.105). Catalysed by N-acetyl-D-muramate 6-phosphate phosphatase: mupP (LYB30171_01042).
(3) N-Acetylmuramate <=> N-Acetylmuramic acid alpha-1-phosphate. N-Acetylmuramate + ATP <=> N-Acetylmuramic acid alpha-1-phosphate + ADP (R11024, EC 2.7.1.221). Catalysed by N-acetylmuramate 1-kinase: amgK (LYB30171_00830).
(4) N-Acetylmuramic acid alpha-1-phosphate <=> UDP-N-acetylmuramate. N-Acetylmuramic acid alpha-1-phosphate + UTP <=> UDP-N-acetylmuramate + Diphosphate (R11025, EC 2.7.7.99). Catalysed by N-acetyl-alpha-D-muramate 1-phosphate uridylyltransferase: murU (LYB30171_00829).

Reaction sequence 38
(1) L-Glutamate <=> L-Glutamyl 5-phosphate. ATP + L-Glutamate <=> ADP + L-Glutamyl 5-phosphate (R00239, EC 2.7.2.11). Catalysed by glutamate 5-kinase: proB (LYB30171_01061).
(2) L-Glutamyl 5-phosphate <=> L-Glutamate 5-semialdehyde. L-Glutamate 5-semialdehyde + Orthophosphate + NADP+ <=> L-Glutamyl 5-phosphate + NADPH + H+ (R03313, EC 1.2.1.41). Catalysed by glutamate-5-semialdehyde dehydrogenase: proA (LYB30171_01062).
(3) L-Glutamate 5-semialdehyde <=> (S)-1-Pyrroline-5-carboxylate. L-Glutamate 5-semialdehyde <=> (S)-1-Pyrroline-5-carboxylate + H2O (R03314). Non-enzymatic.
(4) (S)-1-Pyrroline-5-carboxylate <=> L-Proline. L-Proline + NADP+ <=> (S)-1-Pyrroline-5-carboxylate + NADPH + H+ (R01251, EC 1.5.1.2). Catalysed by pyrroline-5-carboxylate reductase: proC (LYB30171_00781).

Reaction sequence 39
(1) alpha-D-Glucose <=> alpha-D-Glucose 6-phosphate. Reaction R01786 (glk), as in step 1 of reaction sequence 8.
(2) alpha-D-Glucose 6-phosphate <=> D-Glucose 1-phosphate. D-Glucose 1-phosphate <=> alpha-D-Glucose 6-phosphate (R00959, EC 5.4.2.2). Catalysed by phosphomannomutase / phosphoglucomutase: glmM_2 (LYB30171_02474).
(3) D-Glucose 1-phosphate <=> UDP-glucose. UTP + D-Glucose 1-phosphate <=> Diphosphate + UDP-glucose (R00289, EC 2.7.7.9). Catalysed by UTP--glucose-1-phosphate uridylyltransferase: gtaB (LYB30171_01329).

Reaction sequence 40
(1) Phosphatidate <=> CDP-diacylglycerol. CTP + Phosphatidate <=> Diphosphate + CDP-diacylglycerol (R01799, EC 2.7.7.41). Catalysed by phosphatidate cytidylyltransferase: cdsA (LYB30171_01743).
(2) CDP-diacylglycerol <=> Phosphatidylserine. CDP-diacylglycerol + L-Serine <=> CMP + Phosphatidylserine (R01800, EC 2.7.8.8). Catalysed by CDP-diacylglycerol---serine O-phosphatidyltransferase: LYB30171_01536, LYB30171_02283.
(3) Phosphatidylserine <=> Phosphatidylethanolamine. Phosphatidylserine <=> Phosphatidylethanolamine + CO2 (R02055, EC 4.1.1.65). Catalysed by phosphatidylserine decarboxylase: psd (LYB30171_01582).

Reaction sequence 41
(1) D-Fructose 6-phosphate <=> D-Mannose 6-phosphate. D-Mannose 6-phosphate <=> D-Fructose 6-phosphate (R00772, EC 5.3.1.8). Catalysed by mannose-1-phosphate guanylyltransferase / mannose-6-phosphate isomerase: algA (LYB30171_02303).
(2) D-Mannose 6-phosphate <=> D-Mannose 1-phosphate (R01818, EC 5.4.2.8). Catalysed by phosphomannomutase / phosphoglucomutase: glmM_2.
(3) D-Mannose 1-phosphate <=> GDP-mannose. GTP + D-Mannose 1-phosphate <=> Diphosphate + GDP-mannose (R00885, EC 2.7.7.13). Catalysed by mannose-1-phosphate guanylyltransferase / mannose-6-phosphate isomerase: algA.

Reaction sequence 42
(1) L-Serine + L-Homocysteine <=> L-Cystathionine. L-Serine + L-Homocysteine <=> L-Cystathionine + H2O (R01290, EC 4.2.1.22). Catalysed by cystathionine beta-synthase: cbs (LYB30171_02318).
(2) L-Cystathionine <=> L-Cysteine. L-Cystathionine + H2O <=> L-Cysteine + Ammonia + 2-Oxobutanoate (R01001, EC 4.4.1.1). Catalysed by cystathionine gamma-lyase: metC (LYB30171_02317).

Reaction sequence 43
(1) L-Glutamate <=> gamma-L-Glutamyl-L-cysteine. ATP + L-Glutamate + L-Cysteine <=> ADP + Orthophosphate + gamma-L-Glutamyl-L-cysteine (R00894, EC 6.3.2.2). Catalysed by glutamate---cysteine ligase: egtA (LYB30171_00316).
(2) gamma-L-Glutamyl-L-cysteine <=> Glutathione. ATP + gamma-L-Glutamyl-L-cysteine + Glycine <=> ADP + Orthophosphate + Glutathione (R00497, EC 6.3.2.3). Catalysed by glutathione synthase: gshB_1 (LYB30171_01194), gshB_2 (LYB30171_02167).

Reaction sequence 44
(1) L-Proline <=> (S)-1-Pyrroline-5-carboxylate. L-Proline + Quinone <=> (S)-1-Pyrroline-5-carboxylate + Hydroquinone (R01253, EC 1.5.5.2). Catalysed by RHH-type transcriptional regulator, proline utilization regulon repressor / proline dehydrogenase / delta 1-pyrroline-5-carboxylate dehydrogenase: putA (LYB30171_02452).
(2) (S)-1-Pyrroline-5-carboxylate <=> L-Glutamate 5-semialdehyde. L-Glutamate 5-semialdehyde <=> (S)-1-Pyrroline-5-carboxylate + H2O (R03314). Non-enzymatic.
(3) L-Glutamate 5-semialdehyde <=> L-Glutamate. L-Glutamate 5-semialdehyde + NADP+ + H2O <=> L-Glutamate + NADPH + H+ (R13148, EC 1.2.1.88). Catalysed by RHH-type transcriptional regulator, proline utilization regulon repressor / proline dehydrogenase / delta 1-pyrroline-5-carboxylate dehydrogenase: putA.

Reaction sequence 45 (genes listed for only part of it)
(1) CO2 + D-Ribulose 1,5-bisphosphate <=> 3-Phospho-D-glycerate. Reaction R00024. No gene is listed for this step.
(2) 3-Phospho-D-glycerate <=> 3-Phospho-D-glyceroyl phosphate. Reaction R01512 (pgk), as in step 7 of reaction sequence 8.
(3) 3-Phospho-D-glyceroyl phosphate <=> D-Glyceraldehyde 3-phosphate. Reaction R01061 (gapA), as in step 6 of reaction sequence 8.
(4) D-Glyceraldehyde 3-phosphate <=> Glycerone phosphate. Reaction R01015 (tpiA), as in step 5 of reaction sequence 8.
(5) D-Glyceraldehyde 3-phosphate + Glycerone phosphate <=> D-Fructose 1,6-bisphosphate. Reaction R01068 (fda), as in step 4 of reaction sequence 8.
(6) D-Fructose 1,6-bisphosphate <=> D-Fructose 6-phosphate. Reaction R00762 (fbp), as in step 8 of reaction sequence 13.
(7) D-Fructose 6-phosphate + D-Glyceraldehyde 3-phosphate <=> D-Erythrose 4-phosphate + D-Xylulose 5-phosphate (R01067, EC 2.2.1.1). Catalysed by transketolase: tktA (LYB30171_00615).
(8) D-Erythrose 4-phosphate + Glycerone phosphate <=> Sedoheptulose 1,7-bisphosphate. Sedoheptulose 1,7-bisphosphate <=> Glycerone phosphate + D-Erythrose 4-phosphate (R01829, EC 4.1.2.13). Catalysed by fructose-bisphosphate aldolase, class I: fda.
(9) From the product of step 7: D-Erythrose 4-phosphate + D-Fructose 6-phosphate <=> Sedoheptulose 7-phosphate + D-Glyceraldehyde 3-phosphate. Reaction R08575. No gene is listed for this step.
(10) From the product of step 8: Sedoheptulose 1,7-bisphosphate <=> Sedoheptulose 7-phosphate. Reaction R01845. No gene is listed for this step.
(11) Sedoheptulose 7-phosphate + D-Glyceraldehyde 3-phosphate <=> D-Ribose 5-phosphate + D-Xylulose 5-phosphate (R01641, EC 2.2.1.1). Catalysed by transketolase: tktA.
(12) D-Ribose 5-phosphate <=> D-Ribulose 5-phosphate (R01056, EC 5.3.1.6). Catalysed by ribose 5-phosphate isomerase A: rpiA (LYB30171_00576).
(13) From the product of step 11: D-Xylulose 5-phosphate <=> D-Ribulose 5-phosphate. D-Ribulose 5-phosphate <=> D-Xylulose 5-phosphate (R01529, EC 5.1.3.1). Catalysed by ribulose-phosphate 3-epimerase: rpe (LYB30171_02338).
(14) D-Ribulose 5-phosphate <=> D-Ribulose 1,5-bisphosphate. Reaction R01523. No gene is listed for this step.

Reaction sequence 46 (genes listed for only part of it)
(1) UDP-N-acetyl-alpha-D-glucosamine <=> UDP-3-O-(3-hydroxytetradecanoyl)-N-acetylglucosamine. (3R)-3-Hydroxytetradecanoyl-[acyl-carrier protein] + UDP-N-acetyl-alpha-D-glucosamine <=> Acyl-carrier protein + UDP-3-O-(3-hydroxytetradecanoyl)-N-acetylglucosamine (R04567, EC 2.3.1.129). Catalysed by UDP-N-acetylglucosamine acyltransferase: lpxA (LYB30171_01749).
(2) UDP-3-O-(3-hydroxytetradecanoyl)-N-acetylglucosamine <=> UDP-3-O-(3-hydroxytetradecanoyl)-D-glucosamine. UDP-3-O-(3-hydroxytetradecanoyl)-N-acetylglucosamine + H2O <=> UDP-3-O-(3-hydroxytetradecanoyl)-D-glucosamine + Acetate (R04587, EC 3.5.1.108). Catalysed by UDP-3-O-[3-hydroxymyristoyl] N-acetylglucosamine deacetylase: lpxC (LYB30171_02227).
(3) UDP-3-O-(3-hydroxytetradecanoyl)-D-glucosamine <=> UDP-2,3-bis(3-hydroxytetradecanoyl)glucosamine. UDP-3-O-(3-hydroxytetradecanoyl)-D-glucosamine + (3R)-3-Hydroxytetradecanoyl-[acyl-carrier protein] <=> UDP-2,3-bis(3-hydroxytetradecanoyl)glucosamine + Acyl-carrier protein (R04550, EC 2.3.1.191). Catalysed by UDP-3-O-[3-hydroxymyristoyl] glucosamine N-acyltransferase: lpxD (LYB30171_01747).
(4) UDP-2,3-bis(3-hydroxytetradecanoyl)glucosamine <=> Lipid X. UDP-2,3-bis(3-hydroxytetradecanoyl)glucosamine + H2O <=> UMP + Lipid X (R04549, EC 3.6.1.54). Catalysed by UDP-2,3-diacylglucosamine hydrolase: lpxH (LYB30171_02010).
(5) UDP-2,3-bis(3-hydroxytetradecanoyl)glucosamine + Lipid X <=> Lipid A disaccharide. UDP-2,3-bis(3-hydroxytetradecanoyl)glucosamine + Lipid X <=> UDP + Lipid A disaccharide (R04606, EC 2.4.1.182). Catalysed by lipid-A-disaccharide synthase: lpxB (LYB30171_01750).
(6) Lipid A disaccharide <=> 2,3,2'3'-Tetrakis(3-hydroxytetradecanoyl)-D-glucosaminyl-1,6-beta-D-glucosamine 1,4'-bisphosphate. ATP + Lipid A disaccharide <=> ADP + 2,3,2'3'-Tetrakis(3-hydroxytetradecanoyl)-D-glucosaminyl-1,6-beta-D-glucosamine 1,4'-bisphosphate (R04657, EC 2.7.1.130). Catalysed by tetraacyldisaccharide 4'-kinase: lpxK (LYB30171_01277).
(7) 2,3,2'3'-Tetrakis(3-hydroxytetradecanoyl)-D-glucosaminyl-1,6-beta-D-glucosamine 1,4'-bisphosphate <=> 3-Deoxy-D-manno-octulosonyl-lipid IV(A). 2,3,2'3'-Tetrakis(3-hydroxytetradecanoyl)-D-glucosaminyl-1,6-beta-D-glucosamine 1,4'-bisphosphate + CMP-3-deoxy-D-manno-octulosonate <=> 3-Deoxy-D-manno-octulosonyl-lipid IV(A) + CMP (R04658, EC 2.4.99.12). Catalysed by 3-deoxy-D-manno-octulosonic-acid transferase: waaA (LYB30171_00537).
(8) 3-Deoxy-D-manno-octulosonyl-lipid IV(A) <=> KDO2-lipid IVA. 3-Deoxy-D-manno-octulosonyl-lipid IV(A) + CMP-3-deoxy-D-manno-octulosonate <=> KDO2-lipid IVA + CMP (R05074, EC 2.4.99.13). Catalysed by 3-deoxy-D-manno-octulosonic-acid transferase: waaA.
(9) KDO2-lipid IVA <=> Lauroyl-KDO2-lipid IV(A). Dodecanoyl-[acyl-carrier protein] + KDO2-lipid IVA <=> Lauroyl-KDO2-lipid IV(A) + Acyl-carrier protein (R05146, EC 2.3.1.241). Catalysed by Kdo2-lipid IVA lauroyltransferase/acyltransferase: lpxL (LYB30171_00256), lpxP (LYB30171_00536).
(10) Lauroyl-KDO2-lipid IV(A) <=> KDO2-lipid A. Reaction R05075. No gene is listed for this step.

Reaction sequence 47 (genes listed for only part of it)
(1) Acetyl-CoA <=> Pyruvate. Reaction R01196 or R10866. No gene is listed for this step.
(2) Pyruvate <=> Phosphoenolpyruvate. ATP + Pyruvate + H2O <=> AMP + Phosphoenolpyruvate + Orthophosphate (R00199, EC 2.7.9.2). Catalysed by pyruvate, water dikinase: ppsA (LYB30171_01351).
(3) Phosphoenolpyruvate <=> Oxaloacetate. Orthophosphate + Oxaloacetate <=> H2O + Phosphoenolpyruvate + CO2 (R00345, EC 4.1.1.31). Catalysed by phosphoenolpyruvate carboxylase: ppc (LYB30171_00317).
(4) Oxaloacetate <=> (S)-Malate. Reaction R00342 (mdh), as in step 10 of reaction sequence 3.
(5) (S)-Malate <=> Fumarate. Reaction R01082 (fumA, fumC), as in step 9 of reaction sequence 3.
(6) Fumarate <=> Succinate. Reaction R02164 (sdhA, sdhB, sdhC, LYB30171_01266), as in step 8 of reaction sequence 3.
(7) Succinate <=> Succinyl-CoA. Reaction R00405 (sucD, sucC), as in step 7 of reaction sequence 3.
(8) Succinyl-CoA <=> 2-Oxoglutarate. Reaction R01197. No gene is listed for this step.
(9) 2-Oxoglutarate <=> Isocitrate. Reaction R00267 (icd_1), as in step 3 of reaction sequence 3.
(10) Isocitrate <=> cis-Aconitate. Reaction R01900 (acn), as in step 2 of reaction sequence 3.
(11) cis-Aconitate <=> Citrate. Reaction R01325 (acn), as in step 2 of reaction sequence 3.
(12) Citrate <=> (3S)-Citryl-CoA. Reaction R01322. No gene is listed for this step.
(13) (3S)-Citryl-CoA <=> Oxaloacetate + Acetyl-CoA. Reaction R00354. No gene is listed for this step.

Reaction sequence 48 (genes listed for only part of it)
(1) L-Methionine <=> S-Adenosyl-L-methionine. Orthophosphate + Diphosphate + S-Adenosyl-L-methionine <=> ATP + L-Methionine + H2O (R00177, EC 2.5.1.6). Catalysed by S-adenosylmethionine synthetase: metK (LYB30171_00722).
(2) S-Adenosyl-L-methionine <=> S-Adenosylmethioninamine. S-Adenosyl-L-methionine + H+ <=> S-Adenosylmethioninamine + CO2 (R00178, EC 4.1.1.50). Catalysed by S-adenosylmethionine decarboxylase: speD (LYB30171_02330).
(3) S-Adenosylmethioninamine <=> 5'-Methylthioadenosine. S-Adenosylmethioninamine + Putrescine <=> 5'-Methylthioadenosine + Spermidine (R01920, EC 2.5.1.16). Catalysed by spermidine synthase: speE (LYB30171_02483).
(4) 5'-Methylthioadenosine <=> 5-Methylthio-D-ribose. Reaction R01401. No gene is listed for this step.
(5) 5-Methylthio-D-ribose <=> S-Methyl-5-thio-D-ribose 1-phosphate. Reaction R04143. No gene is listed for this step.
* Alternative to steps 4-5: 5'-Methylthioadenosine <=> S-Methyl-5-thio-D-ribose 1-phosphate. 5'-Methylthioadenosine + Orthophosphate <=> Adenine + S-Methyl-5-thio-D-ribose 1-phosphate (R01402, EC 2.4.2.28). Catalysed by purine-nucleoside/S-methyl-5'-thioadenosine phosphorylase / adenosine deaminase: yfiH (LYB30171_02208).
(6) S-Methyl-5-thio-D-ribose 1-phosphate <=> S-Methyl-5-thio-D-ribulose 1-phosphate (R04420, EC 5.3.1.23). Catalysed by methylthioribose-1-phosphate isomerase: mtnA (LYB30171_01499).
(7) S-Methyl-5-thio-D-ribulose 1-phosphate <=> 2,3-Diketo-5-methylthiopentyl-1-phosphate. S-Methyl-5-thio-D-ribulose 1-phosphate <=> 2,3-Diketo-5-methylthiopentyl-1-phosphate + H2O (R07392, EC 4.2.1.109). Catalysed by methylthioribulose-1-phosphate dehydratase: mtnB (LYB30171_01073).
(8) 2,3-Diketo-5-methylthiopentyl-1-phosphate <=> 2-Hydroxy-3-keto-5-methylthiopentenyl-1-phosphate. Reaction R07393. No gene is listed for this step.
(9) 2-Hydroxy-3-keto-5-methylthiopentenyl-1-phosphate <=> 1,2-Dihydroxy-5-(methylthio)pent-1-en-3-one. Reaction R07394. No gene is listed for this step.
* Alternative to steps 8-9: 2,3-Diketo-5-methylthiopentyl-1-phosphate <=> 1,2-Dihydroxy-5-(methylthio)pent-1-en-3-one. 2,3-Diketo-5-methylthiopentyl-1-phosphate + H2O <=> 1,2-Dihydroxy-5-(methylthio)pent-1-en-3-one + Orthophosphate (R07395, EC 3.1.3.77). Catalysed by enolase-phosphatase E1: mtnC (LYB30171_01071).
(10) 1,2-Dihydroxy-5-(methylthio)pent-1-en-3-one <=> 4-Methylthio-2-oxobutanoic acid. 1,2-Dihydroxy-5-(methylthio)pent-1-en-3-one + Oxygen <=> 4-Methylthio-2-oxobutanoic acid + Formate (R07364, EC 1.13.11.54). Catalysed by 1,2-dihydroxy-3-keto-5-methylthiopentene dioxygenase: mtnD (LYB30171_01072).
(11) 4-Methylthio-2-oxobutanoic acid => L-Methionine. Reaction R07396 or R12507. No gene is listed for this step.

Reaction sequence 49 (genes listed for only part of it)
(1) beta-D-Glucose 6-phosphate <=> D-Glucono-1,5-lactone 6-phosphate. beta-D-Glucose 6-phosphate + NADP+ <=> D-Glucono-1,5-lactone 6-phosphate + NADPH + H+ (R02736, EC 1.1.1.363, 1.1.1.49). Catalysed by glucose-6-phosphate 1-dehydrogenase: zwf (LYB30171_00144). Alternatively: beta-D-Glucose 6-phosphate + NAD+ <=> D-Glucono-1,5-lactone 6-phosphate + NADH + H+ (R10907, EC 1.1.1.363). Catalysed by glucose-6-phosphate 1-dehydrogenase: zwf.
(2) D-Glucono-1,5-lactone 6-phosphate <=> 6-Phospho-D-gluconate. Reaction R02035. No gene is listed for this step.
(3) 6-Phospho-D-gluconate <=> D-Ribulose 5-phosphate. Reaction R01528 or R10221. No gene is listed for this step.
(4) D-Ribulose 5-phosphate <=> D-Xylulose 5-phosphate. Reaction R01529 (rpe), as in step 13 of reaction sequence 45.
(5) From the product of step 3: D-Ribulose 5-phosphate <=> D-Ribose 5-phosphate. Reaction R01056 (rpiA), as in step 12 of reaction sequence 45.
(6) D-Ribose 5-phosphate + D-Xylulose 5-phosphate <=> Sedoheptulose 7-phosphate + D-Glyceraldehyde 3-phosphate. Reaction R01641 (tktA), as in step 11 of reaction sequence 45.
(7) Sedoheptulose 7-phosphate + D-Glyceraldehyde 3-phosphate <=> D-Erythrose 4-phosphate + D-Fructose 6-phosphate. Reaction R08575. No gene is listed for this step.
(8) D-Erythrose 4-phosphate + D-Xylulose 5-phosphate <=> D-Fructose 6-phosphate + D-Glyceraldehyde 3-phosphate. Reaction R01067 (tktA), as in step 7 of reaction sequence 45.
(9) D-Fructose 6-phosphate <=> alpha-D-Glucose 6-phosphate. Reaction R13199 (pgi), as in step 2 of reaction sequence 8.
(10) alpha-D-Glucose 6-phosphate <=> beta-D-Glucose 6-phosphate (R02739, EC 5.3.1.9). Catalysed by glucose-6-phosphate isomerase: pgi.

Reaction sequence 50 (genes listed for only part of it)
(1) Chorismate <=> 4-Hydroxybenzoate. 4-Hydroxybenzoate + Pyruvate <=> Chorismate (R01302, EC 4.1.3.40). Catalysed by chorismate lyase / 3-hydroxybenzoate synthase: rapK (LYB30171_00206).
(2) 4-Hydroxybenzoate + all-trans-Polyprenyl diphosphate <=> 4-Hydroxy-3-polyprenylbenzoate. all-trans-Polyprenyl diphosphate + 4-Hydroxybenzoate <=> 4-Hydroxy-3-polyprenylbenzoate + Diphosphate (R05000, EC 2.5.1.39). Catalysed by 4-hydroxybenzoate polyprenyltransferase: ubiA (LYB30171_00093).
(3) 4-Hydroxy-3-polyprenylbenzoate <=> 2-Polyprenylphenol. 2-Polyprenylphenol + CO2 <=> 4-Hydroxy-3-polyprenylbenzoate (R04985, EC 4.1.1.98). Catalysed by 4-hydroxy-3-polyprenylbenzoate decarboxylase: ubiD (LYB30171_00479).
(4) 2-Polyprenylphenol <=> 2-Polyprenyl-6-hydroxyphenol. Reaction R08768. No gene is listed for this step.
(5) 2-Polyprenyl-6-hydroxyphenol <=> 2-Polyprenyl-6-methoxyphenol. 2-Polyprenyl-6-hydroxyphenol + S-Adenosyl-L-methionine <=> 2-Polyprenyl-6-methoxyphenol + S-Adenosyl-L-homocysteine (R08769, EC 2.1.1.222). Catalysed by 2-polyprenyl-6-hydroxyphenyl methylase / 3-demethylubiquinone-9 3-methyltransferase: ubiG (LYB30171_01041).
(6) 2-Polyprenyl-6-methoxyphenol <=> 2-Methoxy-6-all-trans-polyprenyl-1,4-benzoquinol. 2-Polyprenyl-6-methoxyphenol + Oxygen <=> 2-Methoxy-6-all-trans-polyprenyl-1,4-benzoquinol + H2O (R12658, EC 1.14.13.-). Catalysed by 2-octaprenyl-6-methoxyphenol hydroxylase: ubiH (LYB30171_02130).
(7) 2-Methoxy-6-all-trans-polyprenyl-1,4-benzoquinol <=> 5-Methoxy-2-methyl-3-(all-trans-polyprenyl)benzene-1,4-diol. S-Adenosyl-L-methionine + 2-Methoxy-6-all-trans-polyprenyl-1,4-benzoquinol <=> S-Adenosyl-L-homocysteine + 5-Methoxy-2-methyl-3-(all-trans-polyprenyl)benzene-1,4-diol (R09737, EC 2.1.1.201). Catalysed by demethylmenaquinone methyltransferase / 2-methoxy-6-polyprenyl-1,4-benzoquinol methylase: ubiE (LYB30171_02417).
(8) 5-Methoxy-2-methyl-3-(all-trans-polyprenyl)benzene-1,4-diol <=> 3-Demethylubiquinol. 5-Methoxy-2-methyl-3-(all-trans-polyprenyl)benzene-1,4-diol + Reduced acceptor + Oxygen <=> 3-Demethylubiquinol + Acceptor + H2O (R12067, EC 1.14.99.60). Catalysed by 3-demethoxyubiquinol 3-hydroxylase: ubiI (LYB30171_02129); 3-demethoxyubiquinol 3-hydroxylase: coq7 (LYB30171_02329).
(9) 3-Demethylubiquinol <=> Ubiquinol. S-Adenosyl-L-methionine + 3-Demethylubiquinol <=> S-Adenosyl-L-homocysteine + Ubiquinol (R12657, EC 2.1.1.64). Catalysed by 2-polyprenyl-6-hydroxyphenyl methylase / 3-demethylubiquinone-9 3-methyltransferase: ubiG.

Reaction sequence 51 (genes listed for only part of it)
(1) L-Aspartate <=> 4-Phospho-L-aspartate. Reaction R00480 (lysA), as in step 1 of reaction sequence 9.
(2) 4-Phospho-L-aspartate <=> L-Aspartate 4-semialdehyde. Reaction R02291 (asd2), as in step 2 of reaction sequence 9.
(3) L-Aspartate 4-semialdehyde <=> L-Homoserine. L-Homoserine + NAD+ <=> L-Aspartate 4-semialdehyde + NADH + H+ (R01773, EC 1.1.1.3). Catalysed by homoserine dehydrogenase: metL (LYB30171_00763). Alternatively: L-Homoserine + NADP+ <=> L-Aspartate 4-semialdehyde + NADPH + H+ (R01775, EC 1.1.1.3). Catalysed by homoserine dehydrogenase: metL.
(4) L-Homoserine <=> O-Succinyl-L-homoserine. Succinyl-CoA + L-Homoserine <=> CoA + O-Succinyl-L-homoserine (R01777, EC 2.3.1.46). Catalysed by homoserine O-acetyltransferase/O-succinyltransferase: metXS (LYB30171_00761), LYB30171_01528.
(5) O-Succinyl-L-homoserine <=> L-Cystathionine. O-Succinyl-L-homoserine + L-Cysteine <=> L-Cystathionine + Succinate (R03260, EC 2.5.1.48). Catalysed by cystathionine gamma-synthase: metB (LYB30171_00762).
(6) From the product of step 3: L-Homoserine <=> O-Phospho-L-homoserine. ATP + L-Homoserine <=> ADP + O-Phospho-L-homoserine (R01771, EC 2.7.1.39). Catalysed by homoserine kinase: thrB (LYB30171_00547).
(7) O-Phospho-L-homoserine <=> L-Cystathionine. Reaction R13363. No gene is listed for this step.
(8) L-Cystathionine <=> L-Homocysteine. Reaction R01286. No gene is listed for this step.
(9) L-Homocysteine <=> L-Methionine. 5-Methyltetrahydrofolate + L-Homocysteine <=> Tetrahydrofolate + L-Methionine (R00946, EC 2.1.1.13). Catalysed by 5-methyltetrahydrofolate--homocysteine methyltransferase: metH_1 (LYB30171_01474), metH_2 (LYB30171_01475).

Reaction sequence 52
(1) Chorismate <=> 4-Hydroxybenzoate. Reaction R01302 (rapK), as in step 1 of reaction sequence 50.
(2) 4-Hydroxybenzoate + all-trans-Polyprenyl diphosphate <=> 4-Hydroxy-3-polyprenylbenzoate. Reaction R05000 (ubiA), as in step 2 of reaction sequence 50.
(3) 4-Hydroxy-3-polyprenylbenzoate <=> 2-Polyprenylphenol. Reaction R04985 (ubiD), as in step 3 of reaction sequence 50.
(4) 2-Polyprenylphenol <=> 2-Polyprenyl-6-hydroxyphenol. 2-Polyprenylphenol + Prephenate + Acceptor <=> 2-Polyprenyl-6-hydroxyphenol + Phenylpyruvate + CO2 + Reduced acceptor (R13439, EC 1.97.1.15). Catalysed by 2-(all-trans-polyprenyl)phenol 6-hydroxylase (prephenate) UbiU: yhbU (LYB30171_00477); 2-(all-trans-polyprenyl)phenol 6-hydroxylase (prephenate) UbiV: LYB30171_00476.
(5) 2-Polyprenyl-6-hydroxyphenol <=> 2-Polyprenyl-6-methoxyphenol. Reaction R08769 (ubiG), as in step 5 of reaction sequence 50.
(6) 2-Polyprenyl-6-methoxyphenol <=> 2-Methoxy-6-all-trans-polyprenyl-1,4-benzoquinol. 2-Polyprenyl-6-methoxyphenol + Prephenate + Acceptor <=> 2-Methoxy-6-all-trans-polyprenyl-1,4-benzoquinol + Phenylpyruvate + CO2 + Reduced acceptor (R13440, EC 1.97.1.15). Catalysed by 2-(all-trans-polyprenyl)phenol 6-hydroxylase (prephenate) UbiU: yhbU; 2-(all-trans-polyprenyl)phenol 6-hydroxylase (prephenate) UbiV: LYB30171_00476.
(7) 2-Methoxy-6-all-trans-polyprenyl-1,4-benzoquinol <=> 5-Methoxy-2-methyl-3-(all-trans-polyprenyl)benzene-1,4-diol. Reaction R09737 (ubiE), as in step 7 of reaction sequence 50.
(8) 5-Methoxy-2-methyl-3-(all-trans-polyprenyl)benzene-1,4-diol <=> 3-Demethylubiquinol. 5-Methoxy-2-methyl-3-(all-trans-polyprenyl)benzene-1,4-diol + Prephenate + Acceptor <=> 3-Demethylubiquinol + Phenylpyruvate + CO2 + Reduced acceptor (R13441, EC 1.97.1.15). Catalysed by 2-(all-trans-polyprenyl)phenol 6-hydroxylase (prephenate) UbiU: yhbU; 2-(all-trans-polyprenyl)phenol 6-hydroxylase (prephenate) UbiV: LYB30171_00476.
(9) 3-Demethylubiquinol <=> Ubiquinol. Reaction R12657 (ubiG), as in step 9 of reaction sequence 50.

Reaction sequence 53 (genes listed for only part of it)
(1) D-Glyceraldehyde 3-phosphate + Pyruvate <=> 1-Deoxy-D-xylulose 5-phosphate. Pyruvate + D-Glyceraldehyde 3-phosphate <=> 1-Deoxy-D-xylulose 5-phosphate + CO2 (R05636, EC 2.2.1.7). Catalysed by 1-deoxy-D-xylulose-5-phosphate synthase: dxs_1 (LYB30171_00915).
(2) 1-Deoxy-D-xylulose 5-phosphate <=> 2-C-Methyl-D-erythritol 4-phosphate. 2-C-Methyl-D-erythritol 4-phosphate + NADP+ <=> 1-Deoxy-D-xylulose 5-phosphate + NADPH + H+ (R05688, EC 1.1.1.267). Catalysed by 1-deoxy-D-xylulose-5-phosphate reductoisomerase: dxr (LYB30171_01744).
(3) 2-C-Methyl-D-erythritol 4-phosphate <=> 4-(Cytidine 5'-diphospho)-2-C-methyl-D-erythritol. 2-C-Methyl-D-erythritol 4-phosphate + CTP <=> 4-(Cytidine 5'-diphospho)-2-C-methyl-D-erythritol + Diphosphate (R05633, EC 2.7.7.60). Catalysed by 2-C-methyl-D-erythritol 4-phosphate cytidylyltransferase: ispD (LYB30171_01946).
(4) 4-(Cytidine 5'-diphospho)-2-C-methyl-D-erythritol <=> 2-Phospho-4-(cytidine 5'-diphospho)-2-C-methyl-D-erythritol. Reaction R05634. No gene is listed for this step.

This pathway is Metabolic pathways - Novilysobacter luteus.
KEGG pathway llz01100
